Fatty Acid Degradation in Lentilactobacillus parabuchneri
Subsystem of Lactobacillus parabuchneri strain FAM23168 (Tjmoutinho/Lactobacillus), a genome-scale metabolic model of Lentilactobacillus parabuchneri. It holds 3 reactions and 9 genes.
The model file names no subsystems; reactions are grouped by the subsystem or pathway that their identifiers have in BiGG, VMH, KEGG or MetaCyc, so a group may be only a fragment of its pathway.

reaction | equation | compartment | EC | gene rule | PMID
rxn01451_c: (S)-3-Hydroxybutanoyl-CoA:NAD+ oxidoreductase | NAD + (S)-3-Hydroxybutyryl-CoA <-> NADH + H+ + Acetoacetyl-CoA | cytosol | 1.1.1.211, 1.1.1.35 | (152331_._22_._peg_._1739 or 152331_._22_._peg_._879 or 152331_._22_._peg_._989) or (152331_._22_._peg_._1739 or 152331_._22_._peg_._879 or 152331_._22_._peg_._989) | -
rxn00178_c: Acetyl-CoA:acetyl-CoA C-acetyltransferase | 2 Acetyl-CoA <-> CoA + Acetoacetyl-CoA | cytosol | 2.3.1.9 | 152331_._22_._peg_._1096 or 152331_._22_._peg_._1096 | -
rxn05871_c: primary_alcohol:NAD+ oxidoreductase | NAD + 1-Alcohol <-> NADH + H+ + RCHO | cytosol | 1.1.1.1, 1.1.1.71 | 152331_._22_._peg_._1447 or 152331_._22_._peg_._1843 or 152331_._22_._peg_._19 or 152331_._22_._peg_._1972 or 152331_._22_._peg_._2347 | -

Genes: 152331_._22_._peg_._1739, 152331_._22_._peg_._879, 152331_._22_._peg_._989, 152331_._22_._peg_._1096, 152331_._22_._peg_._1447, 152331_._22_._peg_._1843, 152331_._22_._peg_._19, 152331_._22_._peg_._1972, 152331_._22_._peg_._2347